Gut microbiome atlas model msp_0336: Lysine biosynthesis
Organism: Bacteroides fluxus (metagenomic species pangenome msp_0336)
16 reactions.
The model file names no subsystems; reactions are grouped by the subsystem or pathway that their identifiers have in BiGG, VMH, KEGG or MetaCyc, so a group may be only a fragment of its pathway.

reaction | equation | compartment | EC | gene rule | PMID
L-2-Aminoadipate:2-oxoglutarate aminotransferase | 2-Oxoglutarate + L-2-Aminoadipate <-> L-Glutamate + 2-Oxoadipate | cytosol | 2.6.1.39 | - | -
Acetyl-L,L-diaminopimelate aminotransferase | 2-Oxoglutarate + N-acetyl-LL-2,6-diaminopimelate <-> L-Glutamate + L-2-Acetamido-6-oxopimelate | cytosol | 2.6.1.- | - | -
N-Succinyl-L-2,6-diaminoheptanedioate:2-ocoglytarate | 2-Oxoglutarate + N-Succinyl-L-2,6-diaminopimelate <-> L-Glutamate + N-Succinyl-L-2-amino-6-oxopimelate | cytosol | 2.6.1.17 | - | -
Succinyl-CoA:2,3,4,5-tetrahydropyridine-2,6-dicarboxylate | CoA + N-Succinyl-L-2-amino-6-oxopimelate -> H2O + Succinyl-CoA + tetrahydrodipicolinate | cytosol | 2.3.1.117 | - | -
2,3,4,5-Tetrahydrodipicolinate:NAD+ oxidoreductase | NAD + tetrahydrodipicolinate <-> NADH + H+ + Dihydrodipicolinate | cytosol | 1.3.1.26 | - | -
2,3,4,5-Tetrahydrodipicolinate:NADP+ oxidoreductase | NADP + tetrahydrodipicolinate <-> NADPH + H+ + Dihydrodipicolinate | cytosol | 1.3.1.26 | - | -
Acetyl-CoA:L-2,3,4,5-tetrahydrodipicolinate N2-acetyltransferase | H2O + Acetyl-CoA + tetrahydrodipicolinate <-> CoA + L-2-Acetamido-6-oxopimelate | cytosol | 2.3.1.89 | - | -
N6-Acetyl-LL-2,6-diaminoheptanedioate amidohydrolase | H2O + N-acetyl-LL-2,6-diaminopimelate -> Acetate + LL-2,6-Diaminopimelate | cytosol | 3.5.1.47 | - | -
N-Succinyl-LL-2,6-diaminoheptanedioate amidohydrolase | H2O + N-Succinyl-L-2,6-diaminopimelate <-> Succinate + LL-2,6-Diaminopimelate | cytosol | 3.5.1.18 | - | -
LL-2,6-Diaminoheptanedioate 2-epimerase | LL-2,6-Diaminopimelate <-> meso-2,6-Diaminopimelate | cytosol | 5.1.1.7 | - | -
meso-2,6-Diaminoheptanedioate carboxy-lyase | H+ + meso-2,6-Diaminopimelate -> CO2 + L-Lysine | cytosol | 4.1.1.20 | - | -
N6-(L-1,3-Dicarboxypropyl)-L-lysine:NAD+ oxidoreductase | NADH + 2-Oxoglutarate + L-Lysine + H+ -> H2O + NAD + Saccharopine | cytosol | 1.5.1.7 | - | -
meso-2,6-diaminoheptanedioate:NADP+ oxidoreductase (deaminating) | H2O + NADP + meso-2,6-Diaminopimelate <-> NADPH + NH3 + H+ + L-2-Amino-6-oxopimelate | cytosol | 1.4.1.16 | - | -
UDP-N-acetylmuramoyl-L-alanyl-D-glutamate:meso-2,6- | ATP + meso-2,6-Diaminopimelate + UDP-N-acetylmuramoyl-L-alanyl-D-glutamate -> ADP + Phosphate + H+ + UDP-N-acetylmuramoyl-L-alanyl-D-gamma-glutamyl-meso-2-6-diaminopimelate | cytosol | 6.3.2.13 | - | -
UDP-N-acetylmuramoyl-L-alanyl-D-glutamyl-meso-2,6- | ATP + Ala-Ala + UDP-N-acetylmuramoyl-L-alanyl-D-gamma-glutamyl-meso-2-6-diaminopimelate -> ADP + Phosphate + H+ + UDP-N-acetylmuramoyl-L-alanyl-D-glutamyl-6-carboxy-L-lysyl-D-alanyl- D-alanine | cytosol | 6.3.2.10, 6.3.2.15 | - | -
LL-2,6-diaminoheptanedioate:2-oxoglutarate aminotransferase | 2-Oxoglutarate + LL-2,6-Diaminopimelate -> H2O + L-Glutamate + H+ + tetrahydrodipicolinate | cytosol | 2.6.1.83 | - | -